Urea cycle in Salmonella enterica subsp enterica serovar Enteritidis str 648901 1 17
Subsystem of AGORA2 Salmonella enterica subsp enterica serovar Enteritidis str 648901 1 17, a genome-scale metabolic model of Salmonella enterica subsp enterica serovar Enteritidis str 648901 1 17, version 2.01. It holds 8 reactions and 20 genes.

1. N-acetylglutamate synthase (ACGS), EC 2.3.1.1
   Acetyl-CoA + L-glutamate -> N-acetyl-L-glutamate(2-) + CoA + H+  (cytosol)
   Genes: 984223.3.4349_1.peg

2. Acetylornithine deacetylase, reversible (ACODAr), EC 3.5.1.14, 3.5.1.16
   N(2)-acetyl-L-ornithine + H2O <-> Acetate + Ornithine  (cytosol)
   Genes: 984223.3.3257_8.peg or 984223.3.3537_10.peg or 984223.3.4035_14.peg

3. Glycine Amidinotransferase, Cytosolic (GLYAMDTRc), EC 2.1.4.1
   L-arginine + Glycine <-> guanidinoacetic acid + Ornithine  (cytosol)
   Genes: SEEE1616_RS41125 or WP_000130175.1 or SEEE1616_RS39755 or SEEE1616_RS27285

4. ornithine carbamoyltransferase (OCBT), EC 2.1.3.3
   Carbamoyl phosphate + Ornithine <-> L-citrulline + H+ + phosphate  (cytosol)
   Genes: 984223.3.845_21.peg or 984223.3.851_21.peg

5. Ornithine Decarboxylase (ORNDC), EC 4.1.1.17
   H+ + Ornithine -> CO2 + Putrescine  (cytosol)
   Genes: (WP_001292402.1 or SEEE1616_RS36400 or WP_000839732.1 or SEEE1616_RS39715) or (WP_000056599.1 or SEEE1616_RS44200 or WP_000132307.1 or SEEE1616_RS36895)

6. Spermidine Synthase (SPMS), EC 2.5.1.16
   S-Adenosylmethioninamine + Putrescine -> 5-Methylthioadenosine + H+ + Spermidine  (cytosol)
   Genes: SEEE1616_RS34975

7. N-acetyl-g-glutamyl-phosphate reductase (AGPR), EC 1.2.1.38
   2-acetamido-5-oxopentanoate + NADP+ + phosphate <-> N-acetyl-L-gamma-glutamyl phosphate(3-) + H+ + NADPH  (cytosol)
   Genes: 984223.3.3289.peg

8. L-Glutamate 5-Semialdehyde Dehydratase (Spontaneous) (G5SADs)
   L-Glutamate 5-semialdehyde -> 1-Pyrroline-5-carboxylate + H2O + H+  (cytosol)

Genes: 984223.3.4349_1.peg, 984223.3.3257_8.peg, 984223.3.3537_10.peg, 984223.3.4035_14.peg, 984223.3.3289.peg, SEEE1616_RS41125, WP_000130175.1, SEEE1616_RS39755, SEEE1616_RS27285, 984223.3.845_21.peg, 984223.3.851_21.peg, WP_001292402.1, SEEE1616_RS36400, WP_000839732.1, SEEE1616_RS39715, WP_000056599.1, SEEE1616_RS44200, WP_000132307.1, SEEE1616_RS36895, SEEE1616_RS34975